Pathway: Shigellosis - Enterobacteriaceae bacterium ENNIH2
KEGG pathway ebc05131
Organism: Enterobacteriaceae bacterium ENNIH2 (Prokaryotes > Bacteria > Enterobacteria > unclassified Enterobacteriaceae)
Genes are placed on KEGG's reference pathway by orthology. The organism may not use every step.
Only part of this genome's gene assignments is listed here.
Class: Human Diseases > Infectious disease: bacterial

Shigellosis, or bacillary dysentery, is an intestinal infection caused by Shigella, a genus of enterobacteria. Shigella are potential food-borne pathogens that are capable of colonizing the intestinal epithelium by exploiting epithelial-cell functions and circumventing the host innate immune response. During basolateral entry into the host-cell cytoplasm, Shigella deliver a subset of effectors into the host cells through the type III secretion system. The effectors induce membrane ruffling through the stimulation of the Rac1-WAVE-Arp2/3 pathway, enabling bacterial entry into the epithelial cells. During multiplication within the cells, Shigella secrete another subset of effectors. VirG induces actin polymerization at one pole of the bacteria, allowing the bacteria to spread intracellularly and to infect adjacent cells. OspF, OspG and IpaH(9.8) downregulate the production of proinflammatory cytokines such as IL-8, helping bacteria circumvent the innate immune response.

Genes
- C2U52_19550: flagellin FliC [K02406]
- C2U52_09545: type 1 fimbrial protein [K07345]
